Path2Models BMID000000141842: Tyrosine metabolism
Organism: Alkaliphilus metalliredigens (strain QYMF)
9 reactions and 15 genes.
The model assigns no subsystems; reactions are grouped by the KEGG pathway of their KEGG reaction, so a group may be only a fragment of its pathway. Arrows are two-way because the pipeline did not curate directions.

- 2 H(+) + succinate(2-) + NADPH <-> 4-oxobutanoate + H2O + NADP(+) in the intracellular. Succinate-semialdehyde:NADP+ oxidoreductase (EC 1.2.1.16, 1.2.1.79), encoded by Amet_4338 or MetaCyc_GI5P_4471_MONOMER.
- 2 H(+) + NADH(2-) + succinate(2-) <-> 4-oxobutanoate + H2O + NAD(+) in the intracellular. Succinate-semialdehyde:NAD+ oxidoreductase (EC 1.2.1.16, 1.2.1.24), encoded by Amet_4338 or MetaCyc_GI5P_4471_MONOMER.
- 3,4-dihydroxyphenylethyleneglycol + NAD(+) <-> H(+) + NADH(2-) + 3,4-dihydroxymandelaldehyde in the intracellular. 3,4-dihydroxyphenylethyleneglycol:NAD+ oxidoreductase (EC 1.1.1.1), encoded by Amet_1657 or MetaCyc_GI5P_571_MONOMER or MetaCyc_GI5P_607_MONOMER or MetaCyc_GI5P_697_MONOMER or MetaCyc_GI5P_4321_MONOMER.
- H(+) + NADH(2-) + (4-hydroxyphenyl)acetaldehyde <-> 2-(4-hydroxyphenyl)ethanol + NAD(+) in the intracellular. 4-Hydroxyphenylethanol:NAD+ oxidoreductase (EC 1.1.1.1, 1.1.1.90), encoded by MetaCyc_GI5P_571_MONOMER or MetaCyc_GI5P_607_MONOMER or MetaCyc_GI5P_697_MONOMER or MetaCyc_GI5P_4321_MONOMER.
- 4-oxobutanoate + pyruvate <-> 4-hydroxy-2-ketopimelate in the intracellular. 4-hydroxy-2-oxo-heptandioate succinate semialdehyde-lyase (pyruvate-forming) (EC 4.1.2.-, 4.1.2.n4), encoded by Amet_0505.
- 2-oxoglutarate + L-tyrosine zwitterion <-> 3-(4-hydroxyphenyl)pyruvate + L-glutamate in the intracellular. L-tyrosine:2-oxoglutarate aminotransferase (EC 2.6.1.1, 2.6.1.5, 2.6.1.57, 2.6.1.9), encoded by Amet_0504 or Amet_2618 or Amet_2653 or Amet_0573 or Amet_4516 or MetaCyc_GI5P_40_MONOMER.
- H(+) + H2O + dioxygen + L-tyrosine zwitterion <-> H(+) + NH4(+) + 3-(4-hydroxyphenyl)pyruvate + hydrogen peroxide in the intracellular. L-Tyrosine:oxygen oxidoreductase (deaminating) (EC 1.4.3.2), encoded by Amet_0504 or Amet_0573 or Amet_2618 or Amet_2653 or Amet_4516.
- pyruvate + L-tyrosine zwitterion <-> 3-(4-hydroxyphenyl)pyruvate + L-alanine zwitterion in the intracellular. L-tyrosine:pyruvate aminotransferase (EC 2.6.1.58), encoded by Amet_0504 or Amet_0573 or Amet_2618 or Amet_2653 or Amet_4516.
- H2O + 4-fumarylacetoacetate(2-) <-> H(+) + acetoacetate + fumarate(2-) in the intracellular. 4-fumarylacetoacetate fumarylhydrolase (EC 3.7.1.2), encoded by MetaCyc_GI5P_520_MONOMER.